Arthrobacter_CORRECTED (javiersolerasanchez/TFG_MicrobialCommunity): Pentose phosphate pathway
Organism: an organism or community that the file does not name
20 reactions and 23 genes.
The model file names no subsystems; reactions are grouped by the subsystem or pathway that their identifiers have in BiGG, VMH, KEGG or MetaCyc, so a group may be only a fragment of its pathway.

1. Deoxyribokinase, EC 2.7.1.15
   ADP + deoxyribose-5-phosphate ⇌ ATP + Thyminose  (cytosol_0)
   Genes: kb|g.684.peg.3785 or kb|g.684.peg.774

2. beta-D-Glucose-6-phosphate:NADP+ 1-oxoreductase, EC 1.1.1.49
   NADP + beta-D-Glucose 6-phosphate ⇌ NADPH + H+ + 6-phospho-D-glucono-1-5-lactone  (cytosol_0)
   Genes: kb|g.684.peg.4419 or kb|g.684.peg.1928

3. 6-Phospho-D-glucono-1,5-lactone lactonohydrolase, EC 3.1.1.31
   H2O + 6-phospho-D-glucono-1-5-lactone ⇌ H+ + 6-Phospho-D-gluconate  (cytosol_0)
   Genes: kb|g.684.peg.1439

4. ATP:D-Gluconate 6-phosphotransferase, EC 2.7.1.12
   ATP + GLCN ⇌ ADP + 6-Phospho-D-gluconate  (cytosol_0)
   Genes: kb|g.684.peg.4767 or kb|g.684.peg.1094 or kb|g.684.peg.4416

5. 6-Phospho-D-gluconate:NADP+ 2-oxidoreductase (decarboxylating), EC 1.1.1.351, 1.1.1.44
   NADP + 6-Phospho-D-gluconate → NADPH + CO2 + D-Ribulose5-phosphate  (cytosol_0)
   Genes: kb|g.684.peg.1875

6. D-Ribulose-5-phosphate 3-epimerase, EC 5.1.3.1
   D-Ribulose5-phosphate ⇌ D-Xylulose5-phosphate  (cytosol_0)
   Genes: kb|g.684.peg.706

7. Sedoheptulose-7-phosphate:D-glyceraldehyde-3-phosphate, EC 2.2.1.1
   Glyceraldehyde3-phosphate + Sedoheptulose7-phosphate ⇌ ribose-5-phosphate + D-Xylulose5-phosphate  (cytosol_0)
   Genes: kb|g.684.peg.1538

8. ATP:D-ribose 5-phosphotransferase, EC 2.7.1.15
   ATP + D-Ribose ⇌ ADP + ribose-5-phosphate  (cytosol_0)
   Genes: kb|g.684.peg.3785 or kb|g.684.peg.774

9. Reaction Added from: gene association: original name:D-Ribose 1,5-phosphomutase added from:Arthrobacter_aurescens_TC1_SEED_model, EC 5.4.2.2, 5.4.2.7
   Ribose 1-phosphate ⇌ ribose-5-phosphate  (cytosol_0)

10. D-Ribose-5-phosphate ketol-isomerase, EC 5.3.1.6
   ribose-5-phosphate ⇌ D-Ribulose5-phosphate  (cytosol_0)
   Genes: kb|g.684.peg.3500 or kb|g.684.peg.1757 or kb|g.684.peg.571

11. D-arabino-3-Hexulose 6-phosphate formaldehyde-lyase, EC 4.1.2.43
   Formaldehyde + D-Ribulose5-phosphate ⇌ D-arabino-6-Phospho-hex-3-ulose  (cytosol_0)
   Genes: kb|g.684.peg.4005

12. ATP:D-ribose-5-phosphate pyrophosphotransferase, EC 2.7.6.1
   ATP + ribose-5-phosphate ⇌ AMP + PRPP  (cytosol_0)
   Genes: kb|g.684.peg.588

13. D-Xylulose 5-phosphate D-glyceraldehyde-3-phosphate-lyase, EC 4.1.2.22, 4.1.2.9
   Phosphate + H+ + D-Xylulose5-phosphate ⇌ H2O + Glyceraldehyde3-phosphate + Acetylphosphate  (cytosol_0)
   Genes: kb|g.684.peg.739

14. Sedoheptulose-7-phosphate:D-glyceraldehyde-3-phosphate, EC 2.2.1.2
   Glyceraldehyde3-phosphate + Sedoheptulose7-phosphate ⇌ D-fructose-6-phosphate + D-Erythrose4-phosphate  (cytosol_0)
   Genes: kb|g.684.peg.1328

15. 2-Deoxy-D-ribose-5-phosphate acetaldehyde-lyase, EC 4.1.2.4
   deoxyribose-5-phosphate ⇌ Acetaldehyde + Glyceraldehyde3-phosphate  (cytosol_0)
   Genes: kb|g.684.peg.230

16. 2-dehydro-3-deoxy-D-gluconate-6-phosphate, EC 4.1.2.-, 4.1.2.14
   2-Keto-3-deoxy-6-phosphogluconate ⇌ Pyruvate + Glyceraldehyde3-phosphate  (cytosol_0)
   Genes: kb|g.684.peg.3733 and kb|g.684.peg.3733

17. D-Glucono-1,5-lactone lactonohydrolase, EC 3.1.1.17
   H2O + Gluconolactone ⇌ H+ + GLCN  (cytosol_0)
   Genes: kb|g.684.peg.4647

18. D-Gluconate:(acceptor) 2-oxidoreductase, EC 1.1.99.3
   FAD + GLCN ⇌ 2-Dehydro-D-gluconate + FADH2  (cytosol_0)
   Genes: kb|g.684.peg.2366

19. ATP:2-dehydro-3-deoxy-D-gluconate 6-phosphotransferase, EC 2.7.1.178, 2.7.1.45
   ATP + 2-keto-3-deoxygluconate ⇌ ADP + 2-Keto-3-deoxy-6-phosphogluconate  (cytosol_0)
   Genes: kb|g.684.peg.3525

20. Reaction Added from: gene association: original name:glycerate kinase added from:Arthrobacter_aurescens_TC1_SEED_model, EC 2.7.1.-, 2.7.1.165, 2.7.1.31
   ATP + Glycerate ⇌ ADP + 2-Phospho-D-glycerate  (cytosol_0)

Genes: kb|g.684.peg.4767, kb|g.684.peg.1094, kb|g.684.peg.4416, kb|g.684.peg.3785, kb|g.684.peg.774, kb|g.684.peg.4419, kb|g.684.peg.1928, kb|g.684.peg.706, kb|g.684.peg.2366, kb|g.684.peg.1328, kb|g.684.peg.1875, kb|g.684.peg.4647, kb|g.684.peg.1439, kb|g.684.peg.1538, kb|g.684.peg.739, kb|g.684.peg.230, kb|g.684.peg.3525, kb|g.684.peg.3733, kb|g.684.peg.4005, kb|g.684.peg.3500, kb|g.684.peg.1757, kb|g.684.peg.571, kb|g.684.peg.588